One subsystem of AGORA2 Lactobacillus casei ATCC 334, a genome-scale metabolic model of Lactobacillus casei ATCC 334, version 2.01: 6 reactions and 8 genes.
Reactions are grouped by the subsystem they have in other AGORA2 strains.

1. Citrate Lyase, EC 4.1.3.6
   Citrate → Acetate + Oxaloacetate  (cytoplasm)
   Genes: 321967.8.peg.1817 and 321967.8.peg.1818 and 321967.8.peg.1819

2. phosphoenolpyruvate carboxykinase, EC 4.1.1.49
   ATP + Oxaloacetate ⇌ ADP + Carbon dioxide + Phosphoenolpyruvate  (cytoplasm)
   Genes: 321967.11.peg.1799

3. fumarate reductase, EC 1.3.99.1
   Fumarate + Ubiquinol-8 → Ubiquinone-8 + Succinate  (cytoplasm)

4. Fumarase, EC 4.2.1.2
   Fumarate + Water ⇌ L-malate  (cytoplasm)
   Genes: 321967.11.peg.2367

5. malic enzyme (NAD), EC 1.1.1.38
   L-malate + Nicotinamide adenine dinucleotide → Carbon dioxide + Nicotinamide adenine dinucleotide - reduced + Pyruvate  (cytoplasm)
   Genes: 321967.8.peg.2799 or 321967.8.peg.732

6. pyruvate carboxylase, EC 6.4.1.1
   ATP + Bicarbonate + Pyruvate → ADP + proton + Oxaloacetate + hydrogenphosphate  (cytoplasm)
   Genes: 321967.8.peg.1273

Genes: 321967.8.peg.1817, 321967.8.peg.1818, 321967.8.peg.1819, 321967.11.peg.2367, 321967.8.peg.2799, 321967.8.peg.732, 321967.8.peg.1273, 321967.11.peg.1799

Subsystem: Citric acid cycle